One subsystem of 374_genome (pavan-kumar-s/community_modelling), a genome-scale metabolic model of an organism or community that the file does not name: 3 reactions and 2 genes.

- 2-Oxoglutarate + L-Tryptophan ⇌ L-Glutamate + Indolepyruvate in the cytosol. L-Tryptophan:2-oxoglutarate aminotransferase (EC 2.6.1.1, 2.6.1.57, 2.6.1.27), encoded by NODE_1_327083_328207. KEGG R00684; MetaNetX MNXR104947.
- 2-Oxoglutarate + L-Phenylalanine ⇌ L-Glutamate + Phenylpyruvate in the cytosol. L-Phenylalanine:2-oxoglutarate aminotransferase (EC 2.6.1.57), encoded by NODE_1_327083_328207 or NODE_2_317355_316198. MetaNetX MNXR102631.
- 2-Oxoglutarate + 5-Hydroxy-L-tryptophan ⇌ L-Glutamate + 5-Hydroxyindolepyruvate in the cytosol. 5-Hydroxy-L-tryptophan:2-oxoglutarate aminotransferase (EC 2.6.1.1, 2.6.1.57, 2.6.1.27), encoded by NODE_1_327083_328207. MetaNetX MNXR107675.

Subsystem: L-phenylalanine biosynthesis I